B. adolescentis H1 (complicatedZ/CGP): Terpenoid backbone biosynthesis
Organism: an organism or community that the file does not name
8 reactions and 7 genes.
The model file names no subsystems; reactions are grouped by the subsystem or pathway that their identifiers have in BiGG, VMH, KEGG or MetaCyc, so a group may be only a fragment of its pathway.

reaction | equation | compartment | EC | gene rule | PMID
1-Deoxy-D-xylulose-5-phosphate isomeroreductase | NADP + 2-C-methyl-D-erythritol4-phosphate ⇌ NADPH + H+ + 1-deoxy-D-xylulose5-phosphate | cytosol | 1.1.1.267 | AAJKHIPM_01487 | -
1-hydroxy-2-methyl-2-(E)-butenyl 4-diphosphate reductase (dmpp) | NADH + H+ + 1-Hydroxy-2-methyl-2-butenyl 4-diphosphate → H2O + NAD + DMAPP | cytosol | 1.17.1.2 | AAJKHIPM_01384 | -
CTP: 2-C-Methyl-D-erythritol 4-phosphate cytidylyltransferase | CTP + 2-C-methyl-D-erythritol4-phosphate → PPi + 4--cytidine5-diphospho-2-C-methyl-D-erythritol | cytosol | 2.7.7.60 | AAJKHIPM_00883 | -
ATP:4-(Cytidine 5'-diphospho)-2-C-methyl-D-erythritol 2-phosphotransferase | ATP + 4--cytidine5-diphospho-2-C-methyl-D-erythritol → ADP + H+ + 2-phospho-4--cytidine5-diphospho-2-C-methyl-D-erythritol | cytosol | 2.7.1.148 | AAJKHIPM_01171 | -
2-Phospho-4-(cytidine 5'-diphospho)-2-C-methyl-D-erythritol CMP-lyase (cyclizing) | 2-phospho-4--cytidine5-diphospho-2-C-methyl-D-erythritol ⇌ CMP + 2-C-methyl-D-erythritol2-4-cyclodiphosphate | cytosol | 4.6.1.12 | AAJKHIPM_00420 | -
isopentenyl-diphosphate:NAD(P)+ oxidoreductase | NADPH + H+ + 1-Hydroxy-2-methyl-2-butenyl 4-diphosphate → H2O + NADP + Isopentenyldiphosphate | cytosol | 1.17.1.2 | AAJKHIPM_01384 | -
trans,trans-Farnesyl-diphosphate:isopentenyl-diphosphate farnesyltranstransferase | Isopentenyldiphosphate + Farnesyldiphosphate → PPi + H+ + Geranylgeranyl diphosphate | cytosol | 2.5.1.29 | AAJKHIPM_01317 | -
(2Z,6E)-farnesyl-diphosphate:isopentenyl-diphosphate farnesylcistransferase (adding 7 isopentenyl units) | 7 Isopentenyldiphosphate + (2Z,6E)-Farnesyl diphosphate → 7 PPi + 7 H+ + (2Z,6Z,10Z,14Z,18Z,22Z,26Z,30Z,34E)-Decaprenyl diphosphate | cytosol | 2.5.1.86 | AAJKHIPM_01483 | -